A KEGG organism pathway
Organism: Salmonella enterica subsp. enterica serovar Pullorum (Prokaryotes > Bacteria > Enterobacteria > Salmonella)
Derived from the reference map by orthology, which does not show that the pathway is active here.

## Interactions and regulation (reference wiring, genes placed by orthology)
C18G peptide activates I137_04740 [phoQ].
I137_04740 [phoQ] activates I137_04745 [phoP].
I137_04745 [phoP] induces expression of pagP, I137_02735 [arnB], I137_02730 [arnC], I137_02725 [arnA], I137_02720 [arnD], arnT, I137_02710 [arnE], I137_02705 [arnF] and I137_02700 [pmrD].
I137_02700 [pmrD] activates I137_20520 [basR].
I137_20520 [basR] induces expression of I137_02735 [arnB], I137_02730 [arnC], I137_02725 [arnA], I137_02720 [arnD], arnT, I137_02710 [arnE], I137_02705 [arnF] and I137_20525 [eptA].
I137_20515 [basS] activates I137_20520 [basR].
C18G peptide inhibits I137_02220 [pgtE].
I137_06775 [sapA] binds I137_06780 [sapB].
I137_06790 [sapD] binds I137_06780 [sapB].
I137_06795 [sapF] binds I137_06785 [sapC].
I137_01170 [cutF] activates cpxA.
cpxA activates I137_17315 [cpxR].
I137_17315 [cpxR] induces expression of amiC/I137_01940 [amiABC]/I137_20825 [amiABC], I137_04665 [ldtA_B_C_E], I137_01015 [degP], I137_17650 [dsbA], I137_19650 [PPIA] and I137_06195 [marA].
I137_06195 [marA] induces expression of I137_11335 [acrA], I137_11340 [acrB] and tolC.
I137_11335 [acrA] binds I137_11340 [acrB].
The complex of I137_11335 [acrA] + I137_11340 [acrB] binds tolC.
I137_01105 [lpxA] activates KDO2-lipid A.

## Genes
I137_04740: sensor protein PhoQ [K07637; EC 2.7.13.3]
I137_04745: PhoP family transcriptional regulator [K07660]
I137_18860: phosphoethanolamine transferase [K12975; EC 2.7.8.42]
pagP (I137_10650): phospholipid:lipid A palmitoyltransferase [K12973; EC 2.3.1.251]
I137_02735: UDP-4-amino-4-deoxy-L-arabinose-oxoglutarate aminotransferase [K07806; EC 2.6.1.87]
I137_02730: UDP phosphate 4-deoxy-4-formamido-L-arabinose transferase [K10012; EC 2.4.2.53]
I137_02725: bifunctional UDP-glucuronic acid decarboxylase/UDP-4-amino-4-deoxy-L-arabinose formyltransferase [K10011; EC 2.1.2.13, 1.1.1.305]
I137_02720: 4-deoxy-4-formamido-L-arabinose-phospho-UDP deformylase [K13014; EC 3.5.1.-]
arnT (I137_02715): 4-amino-4-deoxy-L-arabinose transferase [K07264; EC 2.4.2.43]
I137_02710: 4-amino-4-deoxy-L-arabinose-phospho-UDP flippase subunit E [K12962]
I137_02705: 4-amino-4-deoxy-L-arabinose-phospho-UDP flippase subunit F [K12963]
I137_02700: hypothetical protein [K19238]
I137_20515: sensor protein BasS/PmrB [K07643; EC 2.7.13.3]
I137_20520: transcriptional regulator [K07771]
I137_20525: metal dependent hydrolase [K03760; EC 2.7.8.43]
I137_06775: peptide ABC transporter permease [K19226]
I137_06780: peptide ABC transporter permease [K19227]
I137_06785: peptide ABC transporter permease [K19228]
I137_06790: peptide ABC transporter ATP-binding protein [K19229]
I137_06795: peptide ABC transporter ATP-binding protein [K19230]
I137_02220: outer membrane protease [K08477; EC 3.4.21.-]
I137_01170: lipoprotein involved with copper homeostasis and adhesion [K06079]
cpxA (I137_17320): histidine kinase [K07640; EC 2.7.13.3]
I137_17315: transcriptional regulator [K07662]
I137_01940: N-acetylmuramoyl-L-alanine amidase [K01448; EC 3.5.1.28]
amiC (I137_14265): N-acetylmuramoyl-L-alanine amidase [K01448; EC 3.5.1.28]
I137_20825: N-acetylmuramoyl-L-alanine amidase [K01448; EC 3.5.1.28]
I137_04665: peptigoglycan-binding protein LysM [K19236]
I137_01015: serine endoprotease [K04771; EC 3.4.21.107]
I137_17650: thiol-disulfide isomerase [K03673; EC 1.8.4.15]
I137_19650: peptidyl-prolyl cis-trans isomerase [K03767; EC 5.2.1.8]
I137_06195: transcriptional regulator [K13632]
I137_11335: multidrug transporter [K03585]
I137_11340: multidrug transporter [K18138]
tolC (I137_15255): outer membrane channel protein [K12340]
I137_01105: UDP-N-acetylglucosamine acyltransferase [K00677; EC 2.3.1.129]

Name of this pathway: Cationic antimicrobial peptide (CAMP) resistance - Salmonella enterica subsp. enterica serovar Pullorum
KEGG pathway seep01503
Class: Human Diseases > Drug resistance: antimicrobial

Cationic antimicrobial peptides (CAMPs) play an important role in host defense against microbial infection and are key components of the innate immune response. These are found among all classes of life ranging from prokaryotes to humans. In addition to the natural peptides, thousands of synthetic variants have been produced. CAMPs weaken the integrity of the bacterial inner and outer membranes and subsequently kill bacterial cells. On the other hand, bacteria have developed a number of mechanisms against CAMPs. These resistance mechanisms include decreased affinity to CAMPs by substitution of anionic cell surface constituents with cationic molecules; biosynthesis and crosslinking of cell envelope components; external trapping mechanisms that bind or neutralize the CAMPs by direct secretion of proteins, or the release of CAMPs binding molecules from the host cell surface; membrane efflux pumps; and production of peptidases.
